Model Exported from COBRA Toolbox (jzavorskas/GCB_Diatom): Glycerophospholipid metabolism
Organism: an organism or community that the file does not name
18 reactions and 10 genes.

1. sn-Glycerol-3-phosphate:NAD+ 2-oxidoreductase (rxn00611__vc), EC 1.1.1.8, 1.1.1.94
   NADH + H+ + Glycerone-phosphate → NAD + Glycerol-3-phosphate  (vegetative cytoplasm)
   Genes: A3776_RS22795

2. Lysophospholipase L1 (2-acylglycerophosphotidate, n-C14:0) (periplasm) (rxn08797__vc), EC 3.1.1.5
   H2O + 1-tetradecanoyl-sn-glycerol 3-phosphate ⇌ H+ + Glycerol-3-phosphate + Myristic acid  (vegetative cytoplasm)
   Genes: A3776_RS03915

3. Lysophospholipase L1 (2-acylglycerophosphotidate, n-C16:0) (periplasm) (rxn08799__vc), EC 3.1.1.5
   H2O + 1-hexadecanoyl-sn-glycerol 3-phosphate ⇌ 2 H+ + Glycerol-3-phosphate + Palmitate  (vegetative cytoplasm)
   Genes: A3776_RS03915

4. Lysophospholipase L1 (2-acylglycerophosphotidate, n-C18:0) (periplasm) (rxn08801__vc), EC 3.1.1.5
   H2O + 1-octadecanoyl-sn-glycerol 3-phosphate ⇌ H+ + Glycerol-3-phosphate + ocdca  (vegetative cytoplasm)
   Genes: A3776_RS03915

5. RA0165 (RA0165__vc)
   1.3254 Glycerol-3-phosphate + 1.3327 hexadecanoyl-acp + 0.1701 Octadecenoyl-ACP + 0.0457 Stearoyl-[acyl-carrier protein] + 0.8637 Linoleoyl-ACP + 0.2158 gamma-linolenoilACP + 0.0227 Hexadecenoyl-ACP → 2.6507 ACP + C00416_PG  (vegetative cytoplasm)
   Genes: A3776_RS05365 and A3776_RS16705 and (A3776_RS16720 or A3776_RS03910 or A3776_RS16685)

6. R01799m (R01799m__vc)
   CTP + C00416_PG → PPi + C00269_PG  (vegetative cytoplasm)
   Genes: A3776_RS00895

7. R01801m (R01801m__vc)
   Glycerol-3-phosphate + C00269_PG → CMP + C03892_PG  (vegetative cytoplasm)
   Genes: A3776_RS00640

8. R02029m (R02029m__vc)
   H2O + C03892_PG → Phosphate + C00344_PG  (vegetative cytoplasm)
   Genes: A3776_RS12680

9. sn-Glycerol-3-phosphate:NADP+ 2-oxidoreductase (rxn00612__vc), EC 1.1.1.94
   NADPH + H+ + Glycerone-phosphate → NADP + Glycerol-3-phosphate  (vegetative cytoplasm)
   Genes: A3776_RS22795

10. sn-Glycerol-3-phosphate:NAD+ 2-oxidoreductase (rxn00611__hc), EC 1.1.1.8, 1.1.1.94
   H+ + NADH + Glycerone-phosphate → NAD + Glycerol-3-phosphate  (heterocyst cytoplasm)
   Genes: A3776_RS22795

11. Lysophospholipase L1 (2-acylglycerophosphotidate, n-C14:0) (periplasm) (rxn08797__hc), EC 3.1.1.5
   H2O + 1-tetradecanoyl-sn-glycerol 3-phosphate ⇌ H+ + Glycerol-3-phosphate + Myristic acid  (heterocyst cytoplasm)
   Genes: A3776_RS03915

12. Lysophospholipase L1 (2-acylglycerophosphotidate, n-C16:0) (periplasm) (rxn08799__hc), EC 3.1.1.5
   H2O + 1-hexadecanoyl-sn-glycerol 3-phosphate ⇌ 2 H+ + Glycerol-3-phosphate + Palmitate  (heterocyst cytoplasm)
   Genes: A3776_RS03915

13. Lysophospholipase L1 (2-acylglycerophosphotidate, n-C18:0) (periplasm) (rxn08801__hc), EC 3.1.1.5
   H2O + 1-octadecanoyl-sn-glycerol 3-phosphate ⇌ H+ + Glycerol-3-phosphate + ocdca  (heterocyst cytoplasm)
   Genes: A3776_RS03915

14. RA0165 (RA0165__hc)
   0.8637 Linoleoyl-ACP + 0.2158 gamma-linolenoilACP + 0.1701 Octadecenoyl-ACP + 0.0457 Stearoyl-[acyl-carrier protein] + 1.3254 Glycerol-3-phosphate + 1.3327 hexadecanoyl-acp + 0.0227 Hexadecenoyl-ACP → 2.6507 ACP + C00416_PG  (heterocyst cytoplasm)
   Genes: A3776_RS05365 and A3776_RS16705 and (A3776_RS16720 or A3776_RS03910 or A3776_RS16685)

15. R01799m (R01799m__hc)
   CTP + C00416_PG → PPi + C00269_PG  (heterocyst cytoplasm)
   Genes: A3776_RS00895

16. R01801m (R01801m__hc)
   Glycerol-3-phosphate + C00269_PG → CMP + C03892_PG  (heterocyst cytoplasm)
   Genes: A3776_RS00640

17. R02029m (R02029m__hc)
   H2O + C03892_PG → Phosphate + C00344_PG  (heterocyst cytoplasm)
   Genes: A3776_RS12680

18. sn-Glycerol-3-phosphate:NADP+ 2-oxidoreductase (rxn00612__hc), EC 1.1.1.94
   H+ + NADPH + Glycerone-phosphate → NADP + Glycerol-3-phosphate  (heterocyst cytoplasm)
   Genes: A3776_RS22795

Genes: A3776_RS22795, A3776_RS03915, A3776_RS05365, A3776_RS16705, A3776_RS16720, A3776_RS03910, A3776_RS16685, A3776_RS00895, A3776_RS00640, A3776_RS12680